P1_B7 (Mvgnu/glyclact): Oxidative Phosphorylation
Organism: an organism or community that the file does not name
53 reactions and 114 genes.
The model file names no subsystems; reactions are grouped by the subsystem or pathway that their identifiers have in BiGG, VMH, KEGG or MetaCyc, so a group may be only a fragment of its pathway.

1. ATP synthase (four protons for one ATP) (periplasm) (ATPS4rpp), EC 3.6.3.14
   ADP [cytosol] + 4 H+ [periplasm] + Phosphate [cytosol] <-> ATP [cytosol] + H2O [cytosol] + 3 H+ [cytosol]
   Genes: OAECIDCC_04786 or (OAECIDCC_04516 and OAECIDCC_04517 and OAECIDCC_04763 and OAECIDCC_04767 and OAECIDCC_04786 and OAECIDCC_04787) or (OAECIDCC_04515 and OAECIDCC_04516 and OAECIDCC_04517 and OAECIDCC_04763 and OAECIDCC_04767 and OAECIDCC_04786 and OAECIDCC_04787) or (OAECIDCC_04514 and OAECIDCC_04515 and OAECIDCC_04516 and OAECIDCC_04517 and OAECIDCC_04763 and OAECIDCC_04767 and OAECIDCC_04786 and OAECIDCC_04787)

2. Cytochrome oxidase bd (ubiquinol-8: 2 protons) (periplasm) (CYTBDpp)
   2 H+ [cytosol] + 0.5 O2 [cytosol] + Ubiquinol-8 [cytosol] -> H2O [cytosol] + 2 H+ [periplasm] + Ubiquinone-8 [cytosol]
   Genes: OAECIDCC_03808 or (OAECIDCC_01799 and OAECIDCC_01800) or (OAECIDCC_02060 and OAECIDCC_02061) or (OAECIDCC_03807 and OAECIDCC_03808) or (OAECIDCC_03806 and OAECIDCC_03807 and OAECIDCC_03808)

3. Cytochrome oxidase bo3 (ubiquinol-8: 4 protons) (periplasm) (CYTBO3_4pp)
   4 H+ [cytosol] + 0.5 O2 [cytosol] + Ubiquinol-8 [cytosol] -> H2O [cytosol] + 4 H+ [periplasm] + Ubiquinone-8 [cytosol]
   Genes: (OAECIDCC_02190 and OAECIDCC_02191 and OAECIDCC_02192) or (OAECIDCC_02189 and OAECIDCC_02190 and OAECIDCC_02191 and OAECIDCC_02192)

4. Formate dehydrogenase (quinone-8) (periplasm) (FDH4pp)
   Formate [periplasm] + 2 H+ [cytosol] + Ubiquinone-8 [cytosol] -> CO2 [periplasm] + H+ [periplasm] + Ubiquinol-8 [cytosol]
   Genes: (OAECIDCC_03042 and OAECIDCC_03043 and OAECIDCC_03044) or (OAECIDCC_03042 and OAECIDCC_03238 and OAECIDCC_03239) or (OAECIDCC_03238 and OAECIDCC_03239 and OAECIDCC_03240)

5. Formate dehydrogenase (quinone-8) (periplasm) (FDH4pp_1), EC 1.2.2.1
   Formate [periplasm] + 2 H+ [cytosol] + Ubiquinone-8 [cytosol] -> CO2 [cytosol] + H+ [periplasm] + Ubiquinol-8 [cytosol]
   Genes: (OAECIDCC_03042 and OAECIDCC_03043 and OAECIDCC_03044) or (OAECIDCC_03238 and OAECIDCC_03239 and OAECIDCC_03240)

6. Glycerol-3-phosphate dehydrogenase (ubiquinone-8) (G3PD5)
   Glycerol 3-phosphate + Ubiquinone-8 -> Dihydroxyacetone phosphate + Ubiquinol-8  (cytosol)
   Genes: OAECIDCC_00496 or (OAECIDCC_00925 and OAECIDCC_00926 and OAECIDCC_00927)

7. Glucose dehydrogenase (ubiquinone-8 as acceptor) (periplasm) (GLCDpp)
   D-Glucose [periplasm] + H2O [periplasm] + Ubiquinone-8 [cytosol] -> D-Gluconate [periplasm] + H+ [periplasm] + Ubiquinol-8 [cytosol]
   Genes: OAECIDCC_01470 or OAECIDCC_01931

8. Hydrogenase (ubiquinone-8: 2 protons) (periplasm) (HYD1pp)
   Hydrogen [cytosol] + 2 H+ [cytosol] + Ubiquinone-8 [cytosol] -> 2 H+ [periplasm] + Ubiquinol-8 [cytosol]
   Genes: OAECIDCC_02067 or (OAECIDCC_02066 and OAECIDCC_02067) or (OAECIDCC_02691 and OAECIDCC_02694) or (OAECIDCC_02065 and OAECIDCC_02066 and OAECIDCC_02067) or (OAECIDCC_02691 and OAECIDCC_02692 and OAECIDCC_02693 and OAECIDCC_02694) or (OAECIDCC_02847 and OAECIDCC_02848 and OAECIDCC_02849 and OAECIDCC_02850) or (OAECIDCC_02845 and OAECIDCC_02846 and OAECIDCC_02847 and OAECIDCC_02849 and OAECIDCC_02850) or (OAECIDCC_02845 and OAECIDCC_02846 and OAECIDCC_02847 and OAECIDCC_02848 and OAECIDCC_02849 and OAECIDCC_02850)

9. D-lactate dehydrogenase (LDH_D2)
   D-Lactate + Ubiquinone-8 -> Pyruvate + Ubiquinol-8  (cytosol)
   Genes: OAECIDCC_01039

10. Pyruvate oxidase (POX)
   H2O + Pyruvate + Ubiquinone-8 -> Acetate + CO2 + Ubiquinol-8  (cytosol)
   Genes: OAECIDCC_01078

11. L-Lactate dehydrogenase (ubiquinone) (L_LACD2), EC 1.1.2.3
   L-Lactate + Ubiquinone-8 -> Pyruvate + Ubiquinol-8  (cytosol)
   Genes: OAECIDCC_00657 or (OAECIDCC_04036 and OAECIDCC_04037 and OAECIDCC_04038)

12. NADH dehydrogenase (ubiquinone-8 & 3 protons) (periplasm) (NADH16pp), EC 1.6.5.3
   4 H+ [cytosol] + NADH [cytosol] + Ubiquinone-8 [cytosol] -> 3 H+ [periplasm] + NAD+ [cytosol] + Ubiquinol-8 [cytosol]
   Genes: (OAECIDCC_00885 and OAECIDCC_00886 and OAECIDCC_00888 and OAECIDCC_00891 and OAECIDCC_00892 and OAECIDCC_00894) or (OAECIDCC_00884 and OAECIDCC_00885 and OAECIDCC_00886 and OAECIDCC_00887 and OAECIDCC_00888 and OAECIDCC_00891 and OAECIDCC_00892 and OAECIDCC_00893 and OAECIDCC_00894 and OAECIDCC_00895 and OAECIDCC_00896) or (OAECIDCC_00884 and OAECIDCC_00885 and OAECIDCC_00886 and OAECIDCC_00887 and OAECIDCC_00888 and OAECIDCC_00890 and OAECIDCC_00891 and OAECIDCC_00892 and OAECIDCC_00893 and OAECIDCC_00894 and OAECIDCC_00895 and OAECIDCC_00896) or (OAECIDCC_00885 and OAECIDCC_00886 and OAECIDCC_00887 and OAECIDCC_00888 and OAECIDCC_00890 and OAECIDCC_00891 and OAECIDCC_00892 and OAECIDCC_00893 and OAECIDCC_00894 and OAECIDCC_00895 and OAECIDCC_00896 and OAECIDCC_00897) or (OAECIDCC_00884 and OAECIDCC_00885 and OAECIDCC_00886 and OAECIDCC_00887 and OAECIDCC_00888 and OAECIDCC_00890 and OAECIDCC_00891 and OAECIDCC_00892 and OAECIDCC_00893 and OAECIDCC_00894 and OAECIDCC_00895 and OAECIDCC_00896 and OAECIDCC_00897)

13. NADH dehydrogenase (ubiquinone-8 ) (NADH5)
   H+ + NADH + Ubiquinone-8 -> NAD+ + Ubiquinol-8  (cytosol)
   Genes: OAECIDCC_00568 or OAECIDCC_01364 or OAECIDCC_01557 or OAECIDCC_02970 or OAECIDCC_04552

14. NADPH Quinone Reductase (Ubiquinone-8) (NADPHQR2)
   H+ + NADPH + Ubiquinone-8 -> NADP+ + Ubiquinol-8  (cytosol)
   Genes: OAECIDCC_02668 or OAECIDCC_03375

15. NAD transhydrogenase (NADTRHD), EC 1.6.1.1, 1.6.1.2, 1.6.1.3
   NAD+ + NADPH -> NADH + NADP+  (cytosol)
   Genes: OAECIDCC_03328 or (OAECIDCC_03124 and OAECIDCC_03125)

16. Nitrate reductase (Ubiquinol-8) (periplasm) (NO3R1pp)
   2 H+ [cytosol] + Nitrate [cytosol] + Ubiquinol-8 [cytosol] -> H2O [cytosol] + 2 H+ [periplasm] + Nitrite [cytosol] + Ubiquinone-8 [cytosol]
   Genes: (OAECIDCC_00426 and OAECIDCC_00427 and OAECIDCC_00428 and OAECIDCC_00429) or (OAECIDCC_01840 and OAECIDCC_01841 and OAECIDCC_01842 and OAECIDCC_01843)

17. Nitrite Reductase (NADH) (NTRIR2x), EC 1.7.1.15, 1.7.1.4
   5 H+ + 3 NADH + Nitrite -> 2 H2O + 3 NAD+ + Ammonium  (cytosol)
   Genes: OAECIDCC_00453 or (OAECIDCC_00453 and OAECIDCC_00454)

18. Polyphosphate kinase (PPK)
   ATP + Phosphate -> ADP + Diphosphate  (cytosol)
   Genes: OAECIDCC_02325

19. Polyphosphate kinase (PPK2)
   ATP + Diphosphate -> ADP + Inorganic triphosphate  (cytosol)
   Genes: OAECIDCC_02325

20. Quinol monooxygenase (Ubiquinol-8) (QMO2)
   2 O2 + Ubiquinol-8 -> 2 H+ + 2 Superoxide anion + Ubiquinone-8  (cytosol)
   Genes: OAECIDCC_02667

21. Succinate dehydrogenase (irreversible) (SUCDi)
   Ubiquinone-8 + Succinate -> Fumarate + Ubiquinol-8  (cytosol)
   Genes: (OAECIDCC_03837 and OAECIDCC_03838) or (OAECIDCC_03837 and OAECIDCC_03838 and OAECIDCC_03839) or (OAECIDCC_03837 and OAECIDCC_03838 and OAECIDCC_03839 and OAECIDCC_03840)

22. Tetrathionate Dehydrogenase ubiquinone 8  periplasm (TETDHpp3)
   Ubiquinol-8 [cytosol] + Tetrathionate [periplasm] -> 2 H+ [periplasm] + Ubiquinone-8 [cytosol] + 2 Thiosulfate [periplasm]
   Genes: OAECIDCC_04165 and OAECIDCC_04166 and OAECIDCC_04167

23. Thiosulfate Dehydrogenase menaquinone 8  periplasm (TSULDHpp1)
   2 H+ [periplasm] + Menaquinol 8 [cytosol] + Thiosulfate [periplasm] -> Hydrogen sulfide [periplasm] + 2 H+ [cytosol] + Menaquinone 8 [cytosol] + Sulfite [periplasm]
   Genes: OAECIDCC_00019 and OAECIDCC_00020 and OAECIDCC_00021

24. Formate Dehydrogenase (menaquinone-8) (periplasm) (FDH5pp)
   Formate [periplasm] + 2 H+ [cytosol] + Menaquinone 8 [cytosol] -> CO2 [periplasm] + H+ [periplasm] + Menaquinol 8 [cytosol]
   Genes: (OAECIDCC_03042 and OAECIDCC_03043 and OAECIDCC_03044) or (OAECIDCC_03042 and OAECIDCC_03238 and OAECIDCC_03239) or (OAECIDCC_03238 and OAECIDCC_03239 and OAECIDCC_03240)

25. Cytochrome oxidase bd (menaquinol-8: 2 protons) (periplasm) (CYTBD2pp)
   2 H+ [cytosol] + Menaquinol 8 [cytosol] + 0.5 O2 [cytosol] -> H2O [cytosol] + 2 H+ [periplasm] + Menaquinone 8 [cytosol]
   Genes: OAECIDCC_03593 or OAECIDCC_03808 or (OAECIDCC_02060 and OAECIDCC_02061)

26. Formate Dehydrogenase (menaquinone-8) (periplasm) (FDH5pp_1), EC 1.2.2.1
   Formate [periplasm] + 2 H+ [cytosol] + Menaquinone 8 [cytosol] -> CO2 [cytosol] + H+ [periplasm] + Menaquinol 8 [cytosol]
   Genes: (OAECIDCC_03042 and OAECIDCC_03043 and OAECIDCC_03044) or (OAECIDCC_03238 and OAECIDCC_03239 and OAECIDCC_03240)

27. Dimethyl sulfoxide reductase (Menaquinol 8) (periplasm) (DMSOR1pp)
   Dimethyl sulfoxide [periplasm] + Menaquinol 8 [cytosol] -> Dimethyl sulfide [periplasm] + H2O [periplasm] + Menaquinone 8 [cytosol]
   Genes: OAECIDCC_03541 or OAECIDCC_04641 or (OAECIDCC_03540 and OAECIDCC_03541) or (OAECIDCC_03104 and OAECIDCC_03105 and OAECIDCC_03106) or (OAECIDCC_04647 and OAECIDCC_04648 and OAECIDCC_04649)

28. Glycerol-3-phosphate dehydrogenase (menaquinone-8) (G3PD6)
   Glycerol 3-phosphate + Menaquinone 8 -> Dihydroxyacetone phosphate + Menaquinol 8  (cytosol)
   Genes: OAECIDCC_00925 and OAECIDCC_00926 and OAECIDCC_00927

29. Nitrate reductase (Menaquinol-8) (periplasm) (NO3R2pp)
   2 H+ [cytosol] + Menaquinol 8 [cytosol] + Nitrate [cytosol] -> H2O [cytosol] + 2 H+ [periplasm] + Menaquinone 8 [cytosol] + Nitrite [cytosol]
   Genes: (OAECIDCC_00426 and OAECIDCC_00427 and OAECIDCC_00428 and OAECIDCC_00429) or (OAECIDCC_01840 and OAECIDCC_01841 and OAECIDCC_01842 and OAECIDCC_01843)

30. Hydrogenase (menaquinone8: 2 protons) (periplasm) (HYD2pp)
   Hydrogen [cytosol] + 2 H+ [cytosol] + Menaquinone 8 [cytosol] -> 2 H+ [periplasm] + Menaquinol 8 [cytosol]
   Genes: OAECIDCC_02067 or (OAECIDCC_02066 and OAECIDCC_02067) or (OAECIDCC_02691 and OAECIDCC_02694) or (OAECIDCC_02065 and OAECIDCC_02066 and OAECIDCC_02067) or (OAECIDCC_02691 and OAECIDCC_02692 and OAECIDCC_02693 and OAECIDCC_02694)

31. Quinol monooxygenase (menaquinol 8) (QMO3)
   Menaquinol 8 + 2 O2 -> 2 H+ + Menaquinone 8 + 2 Superoxide anion  (cytosol)
   Genes: OAECIDCC_02667

32. L-Lactate dehydrogenase (menaquinone) (L_LACD3), EC 1.1.2.3
   L-Lactate + Menaquinone 8 -> Menaquinol 8 + Pyruvate  (cytosol)
   Genes: OAECIDCC_00657 or (OAECIDCC_04036 and OAECIDCC_04037 and OAECIDCC_04038)

33. Tetrathionate Dehydrogenase menaquinone 8  periplasm (TETDHpp1)
   Menaquinol 8 [cytosol] + Tetrathionate [periplasm] -> 2 H+ [periplasm] + Menaquinone 8 [cytosol] + 2 Thiosulfate [periplasm]
   Genes: OAECIDCC_04165 and OAECIDCC_04166 and OAECIDCC_04167

34. NADH dehydrogenase (menaquinone-8 & 0 protons) (NADH10)
   H+ + Menaquinone 8 + NADH -> Menaquinol 8 + NAD+  (cytosol)
   Genes: OAECIDCC_00568 or OAECIDCC_01364 or OAECIDCC_01557 or OAECIDCC_02970 or OAECIDCC_04552

35. Trimethylamine N-oxide reductase (menaquinol 8) (periplasm) (TMAOR1pp)
   H+ [periplasm] + Menaquinol 8 [cytosol] + Trimethylamine N-oxide [periplasm] -> H2O [periplasm] + Menaquinone 8 [cytosol] + Trimethylamine [periplasm]
   Genes: OAECIDCC_03541 or (OAECIDCC_03536 and OAECIDCC_03537) or (OAECIDCC_03540 and OAECIDCC_03541)

36. NADH dehydrogenase (menaquinone-8 & 3 protons) (periplasm) (NADH17pp), EC 1.6.5.3
   4 H+ [cytosol] + Menaquinone 8 [cytosol] + NADH [cytosol] -> 3 H+ [periplasm] + Menaquinol 8 [cytosol] + NAD+ [cytosol]
   Genes: (OAECIDCC_00885 and OAECIDCC_00886 and OAECIDCC_00888 and OAECIDCC_00891 and OAECIDCC_00892 and OAECIDCC_00894) or (OAECIDCC_00884 and OAECIDCC_00885 and OAECIDCC_00886 and OAECIDCC_00887 and OAECIDCC_00888 and OAECIDCC_00891 and OAECIDCC_00892 and OAECIDCC_00893 and OAECIDCC_00894 and OAECIDCC_00895 and OAECIDCC_00896) or (OAECIDCC_00884 and OAECIDCC_00885 and OAECIDCC_00886 and OAECIDCC_00887 and OAECIDCC_00888 and OAECIDCC_00890 and OAECIDCC_00891 and OAECIDCC_00892 and OAECIDCC_00893 and OAECIDCC_00894 and OAECIDCC_00895 and OAECIDCC_00896) or (OAECIDCC_00885 and OAECIDCC_00886 and OAECIDCC_00887 and OAECIDCC_00888 and OAECIDCC_00890 and OAECIDCC_00891 and OAECIDCC_00892 and OAECIDCC_00893 and OAECIDCC_00894 and OAECIDCC_00895 and OAECIDCC_00896 and OAECIDCC_00897) or (OAECIDCC_00884 and OAECIDCC_00885 and OAECIDCC_00886 and OAECIDCC_00887 and OAECIDCC_00888 and OAECIDCC_00890 and OAECIDCC_00891 and OAECIDCC_00892 and OAECIDCC_00893 and OAECIDCC_00894 and OAECIDCC_00895 and OAECIDCC_00896 and OAECIDCC_00897)

37. Trithionate Reductase (TTONR1pp)
   Menaquinol 8 [cytosol] + Trithionate [periplasm] -> 4 H+ [cytosol] + Menaquinone 8 [cytosol] + Sulfite [periplasm] + Thiosulfate [periplasm]
   Genes: OAECIDCC_04165 and OAECIDCC_04166 and OAECIDCC_04167

38. NADPH Quinone Reductase (Menaquinone-8) (NADPHQR3)
   H+ + Menaquinone 8 + NADPH -> Menaquinol 8 + NADP+  (cytosol)
   Genes: OAECIDCC_02668

39. Thiosulfate Dehydrogenase Demethylmenaquinol 8  periplasm (TSULDHpp2)
   2-Demethylmenaquinol 8 [cytosol] + 2 H+ [periplasm] + Thiosulfate [periplasm] -> 2-Demethylmenaquinone 8 [cytosol] + Hydrogen sulfide [periplasm] + 2 H+ [cytosol] + Sulfite [periplasm]
   Genes: OAECIDCC_00019 and OAECIDCC_00020 and OAECIDCC_00021

40. Glycerol-3-phosphate dehydrogenase (demethylmenaquinone-8) (G3PD7), EC 1.1.99.5
   2-Demethylmenaquinone 8 + Glycerol 3-phosphate -> 2-Demethylmenaquinol 8 + Dihydroxyacetone phosphate  (cytosol)
   Genes: OAECIDCC_00925 and OAECIDCC_00926 and OAECIDCC_00927

41. Dimethyl sulfoxide reductase (Demethylmenaquinol 8) (periplasm) (DMSOR2pp)
   2-Demethylmenaquinol 8 [cytosol] + Dimethyl sulfoxide [periplasm] -> 2-Demethylmenaquinone 8 [cytosol] + Dimethyl sulfide [periplasm] + H2O [periplasm]
   Genes: OAECIDCC_03541 or OAECIDCC_04641 or (OAECIDCC_03540 and OAECIDCC_03541) or (OAECIDCC_04647 and OAECIDCC_04648 and OAECIDCC_04649)

42. Hydrogenase (Demethylmenaquinone-8: 2 protons) (periplasm) (HYD3pp), EC 1.18.99.1
   2-Demethylmenaquinone 8 [cytosol] + Hydrogen [cytosol] + 2 H+ [cytosol] -> 2-Demethylmenaquinol 8 [cytosol] + 2 H+ [periplasm]
   Genes: OAECIDCC_02067 or (OAECIDCC_02066 and OAECIDCC_02067) or (OAECIDCC_02691 and OAECIDCC_02694) or (OAECIDCC_02065 and OAECIDCC_02066 and OAECIDCC_02067) or (OAECIDCC_02691 and OAECIDCC_02692 and OAECIDCC_02693 and OAECIDCC_02694)

43. Tetrathionate Dehydrogenase Demethylmenaquinol 8 periplasm (TETDHpp2)
   2-Demethylmenaquinol 8 [cytosol] + Tetrathionate [periplasm] -> 2-Demethylmenaquinone 8 [cytosol] + 2 H+ [periplasm] + 2 Thiosulfate [periplasm]
   Genes: OAECIDCC_04165 and OAECIDCC_04166 and OAECIDCC_04167

44. NADH dehydrogenase (demethylmenaquinone-8 & 3 protons) (periplasm) (NADH18pp), EC 1.6.5.3
   2-Demethylmenaquinone 8 [cytosol] + 4 H+ [cytosol] + NADH [cytosol] -> 2-Demethylmenaquinol 8 [cytosol] + 3 H+ [periplasm] + NAD+ [cytosol]
   Genes: (OAECIDCC_00885 and OAECIDCC_00886 and OAECIDCC_00888 and OAECIDCC_00891 and OAECIDCC_00892 and OAECIDCC_00894) or (OAECIDCC_00884 and OAECIDCC_00885 and OAECIDCC_00886 and OAECIDCC_00887 and OAECIDCC_00888 and OAECIDCC_00891 and OAECIDCC_00892 and OAECIDCC_00893 and OAECIDCC_00894 and OAECIDCC_00895 and OAECIDCC_00896) or (OAECIDCC_00884 and OAECIDCC_00885 and OAECIDCC_00886 and OAECIDCC_00887 and OAECIDCC_00888 and OAECIDCC_00890 and OAECIDCC_00891 and OAECIDCC_00892 and OAECIDCC_00893 and OAECIDCC_00894 and OAECIDCC_00895 and OAECIDCC_00896) or (OAECIDCC_00885 and OAECIDCC_00886 and OAECIDCC_00887 and OAECIDCC_00888 and OAECIDCC_00890 and OAECIDCC_00891 and OAECIDCC_00892 and OAECIDCC_00893 and OAECIDCC_00894 and OAECIDCC_00895 and OAECIDCC_00896 and OAECIDCC_00897) or (OAECIDCC_00884 and OAECIDCC_00885 and OAECIDCC_00886 and OAECIDCC_00887 and OAECIDCC_00888 and OAECIDCC_00890 and OAECIDCC_00891 and OAECIDCC_00892 and OAECIDCC_00893 and OAECIDCC_00894 and OAECIDCC_00895 and OAECIDCC_00896 and OAECIDCC_00897)

45. Trimethylamine N-oxide reductase (demethylmenaquinol 8) (periplasm) (TMAOR2pp)
   2-Demethylmenaquinol 8 [cytosol] + H+ [periplasm] + Trimethylamine N-oxide [periplasm] -> 2-Demethylmenaquinone 8 [cytosol] + H2O [periplasm] + Trimethylamine [periplasm]
   Genes: OAECIDCC_03541 or (OAECIDCC_03536 and OAECIDCC_03537) or (OAECIDCC_03540 and OAECIDCC_03541)

46. NADH dehydrogenase (demethylmenaquinone-8 & 0 protons) (NADH9)
   2-Demethylmenaquinone 8 + H+ + NADH -> 2-Demethylmenaquinol 8 + NAD+  (cytosol)
   Genes: OAECIDCC_00568 or OAECIDCC_01364 or OAECIDCC_01557 or OAECIDCC_02970 or OAECIDCC_04552

47. NADPH Quinone Reductase (2-Demethylmenaquinone-8) (NADPHQR4)
   2-Demethylmenaquinone 8 + H+ + NADPH -> 2-Demethylmenaquinol 8 + NADP+  (cytosol)
   Genes: OAECIDCC_02668

48. Thiosulfate Dehydrogenase ubiquinone 8  periplasm (TSULDHpp3)
   2 H+ [periplasm] + Ubiquinol-8 [cytosol] + Thiosulfate [periplasm] -> Hydrogen sulfide [periplasm] + 2 H+ [cytosol] + Ubiquinone-8 [cytosol] + Sulfite [periplasm]
   Genes: OAECIDCC_00019 and OAECIDCC_00020 and OAECIDCC_00021

49. NAD(P) transhydrogenase (periplasm) (THD2pp), EC 1.6.1.1
   2 H+ [periplasm] + NADH [cytosol] + NADP+ [cytosol] -> 2 H+ [cytosol] + NAD+ [cytosol] + NADPH [cytosol]
   Genes: OAECIDCC_03124 and OAECIDCC_03125

50. Thioredoxin reductase (NADPH) (TRDR), EC 1.6.4.5, 1.8.1.9
   H+ + NADPH + Oxidized thioredoxin -> NADP+ + Reduced thioredoxin  (cytosol)
   Genes: OAECIDCC_02235 or OAECIDCC_02965 or OAECIDCC_03503 or (OAECIDCC_01855 and OAECIDCC_02235) or (OAECIDCC_01855 and OAECIDCC_04146)

51. Trithionate Reductase (TTONR2pp)
   Ubiquinol-8 [cytosol] + Trithionate [extracellular space] -> 4 H+ [cytosol] + Ubiquinone-8 [cytosol] + Sulfite [extracellular space] + Thiosulfate [extracellular space]
   Genes: OAECIDCC_04165 and OAECIDCC_04166 and OAECIDCC_04167

52. Crotonobetainyl-CoA: carnitine CoA transferase (CRNCBCT), EC 2.8.3.21
   L-Carnitine + Crotonobetainyl-CoA <-> L-Carnitinyl-CoA + Crotonobetaine  (cytosol)
   Genes: OAECIDCC_01566

53. Carnityl-CoA dehydratse (CRNCDH), EC 4.2.1.149
   L-Carnitinyl-CoA <-> Crotonobetainyl-CoA + H2O  (cytosol)
   Genes: OAECIDCC_01568

Genes: OAECIDCC_04786, OAECIDCC_04516, OAECIDCC_04517, OAECIDCC_04763, OAECIDCC_04767, OAECIDCC_04787, OAECIDCC_04515, OAECIDCC_04514, OAECIDCC_01566, OAECIDCC_01568, OAECIDCC_03593, OAECIDCC_03808, OAECIDCC_02060, OAECIDCC_02061, OAECIDCC_01799, OAECIDCC_01800, OAECIDCC_03807, OAECIDCC_03806, OAECIDCC_02190, OAECIDCC_02191, OAECIDCC_02192, OAECIDCC_02189, OAECIDCC_03541, OAECIDCC_04641, OAECIDCC_03540, OAECIDCC_03104, OAECIDCC_03105, OAECIDCC_03106, OAECIDCC_04647, OAECIDCC_04648, OAECIDCC_04649, OAECIDCC_03042, OAECIDCC_03043, OAECIDCC_03044, OAECIDCC_03238, OAECIDCC_03239, OAECIDCC_03240, OAECIDCC_00496, OAECIDCC_00925, OAECIDCC_00926, OAECIDCC_00927, OAECIDCC_01470, OAECIDCC_01931, OAECIDCC_02067, OAECIDCC_02066, OAECIDCC_02691, OAECIDCC_02694, OAECIDCC_02065, OAECIDCC_02692, OAECIDCC_02693, OAECIDCC_02847, OAECIDCC_02848, OAECIDCC_02849, OAECIDCC_02850, OAECIDCC_02845, OAECIDCC_02846, OAECIDCC_01039, OAECIDCC_00657, OAECIDCC_04036, OAECIDCC_04037, OAECIDCC_04038, OAECIDCC_00568, OAECIDCC_01364, OAECIDCC_01557, OAECIDCC_02970, OAECIDCC_04552, OAECIDCC_00885, OAECIDCC_00886, OAECIDCC_00888, OAECIDCC_00891, OAECIDCC_00892, OAECIDCC_00894, OAECIDCC_00884, OAECIDCC_00887, OAECIDCC_00893, OAECIDCC_00895, OAECIDCC_00896, OAECIDCC_00890, OAECIDCC_00897, OAECIDCC_02668, OAECIDCC_03375, OAECIDCC_03328, OAECIDCC_03124, OAECIDCC_03125, OAECIDCC_00426, OAECIDCC_00427, OAECIDCC_00428, OAECIDCC_00429, OAECIDCC_01840, OAECIDCC_01841, OAECIDCC_01842, OAECIDCC_01843, OAECIDCC_00453, OAECIDCC_00454, OAECIDCC_01078, OAECIDCC_02325, OAECIDCC_02667, OAECIDCC_03837, OAECIDCC_03838, OAECIDCC_03839, OAECIDCC_03840, OAECIDCC_04165, OAECIDCC_04166, OAECIDCC_04167, OAECIDCC_03536, OAECIDCC_03537, OAECIDCC_02235, OAECIDCC_02965, OAECIDCC_03503, OAECIDCC_01855, OAECIDCC_04146, OAECIDCC_00019, OAECIDCC_00020, OAECIDCC_00021